A KEGG organism pathway
Organism: Pseudomonas putida W619 (Prokaryotes > Bacteria > other Gammaproteobacteria > Pseudomonas)
The steps and any description are KEGG's general ones. This genome's genes are matched to them by orthology.

Reaction sequence 1 (genes listed for only part of it):
(1) Triacylglycerol => 1,2-Diacyl-sn-glycerol. Triacylglycerol + H2O <=> 1,2-Diacyl-sn-glycerol + Fatty acid (R02250, EC 3.1.1.3). Catalysed by triacylglycerol lipase: PputW619_4646.
(2) 1,2-Diacyl-sn-glycerol => 1-Acylglycerol. 1,2-Diacyl-sn-glycerol + H2O <=> 1-Acylglycerol + Fatty acid (R02687, EC 3.1.1.3). Catalysed by triacylglycerol lipase: PputW619_4646.
(3) 1-Acylglycerol => Glycerol. Reaction R01351. No gene is listed for this step.

Further reactions:
- sn-Glycerol 3-phosphate => 1-Acyl-sn-glycerol 3-phosphate. sn-Glycerol 3-phosphate + Acyl-CoA <=> 1-Acyl-sn-glycerol 3-phosphate + CoA (R00851, EC 2.3.1.15). Catalysed by glycerol-3-phosphate O-acyltransferase: PputW619_4098.
- 1-Acyl-sn-glycerol 3-phosphate => Phosphatidate. Phosphatidate + CoA <=> 1-Acyl-sn-glycerol 3-phosphate + Acyl-CoA (R02241, EC 2.3.1.51). Catalysed by 1-acyl-sn-glycerol-3-phosphate acyltransferase: PputW619_0077, PputW619_1453.
- Glycerol => sn-Glycerol 3-phosphate. ATP + Glycerol <=> ADP + sn-Glycerol 3-phosphate (R00847, EC 2.7.1.30). Catalysed by glycerol kinase: PputW619_1104.
- Acyl phosphate + sn-Glycerol 3-phosphate => 1-Acyl-sn-glycerol 3-phosphate. Acyl phosphate + sn-Glycerol 3-phosphate <=> 1-Acyl-sn-glycerol 3-phosphate + Orthophosphate (R12241, EC 2.3.1.275). Catalysed by acyl phosphate:glycerol-3-phosphate acyltransferase: PputW619_4811.
- 1,2-Diacyl-sn-glycerol => Phosphatidate. ATP + 1,2-Diacyl-sn-glycerol <=> ADP + Phosphatidate (R02240, EC 2.7.1.107). Catalysed by diacylglycerol kinase (ATP): PputW619_4023.
- Glycerol <=> Glycerone. Glycerol + NAD+ <=> Glycerone + NADH + H+ (R01034, EC 1.1.1.6). Catalysed by glycerol dehydrogenase: PputW619_1690.
- D-Glycerate => 2-Phospho-D-glycerate. D-Glycerate + ATP <=> 2-Phospho-D-glycerate + ADP (R08572, EC 2.7.1.165). Catalysed by glycerate 2-kinase: PputW619_2690; glycerate 2-kinase: PputW619_2309, PputW619_3625.
- Glycerol <=> D-Glyceraldehyde. Glycerol + NADP+ <=> D-Glyceraldehyde + NADPH + H+ (R01041, EC 1.1.1.2). Catalysed by alcohol dehydrogenase (NADP+): PputW619_3071.
- Acyl-[acyl-carrier protein] => Acyl phosphate. Acyl-[acyl-carrier protein] + Orthophosphate <=> Acyl phosphate + Acyl-carrier protein (R12240, EC 2.3.1.274). Catalysed by phosphate acyltransferase: PputW619_1523.

This pathway is Glycerolipid metabolism - Pseudomonas putida W619.
KEGG pathway ppw00561
Class: Metabolism > Lipid metabolism
